One subsystem of Model Exported from COBRA Toolbox (hongzhonglu/yeast_GEM_multi_omics_analysis), a genome-scale metabolic model of Saccharomyces cerevisiae S288C: 11 reactions and 20 genes.

1. glutathione synthetase
   ATP + L-gamma-glutamyl-L-cysteine + L-glycine → ADP + glutathione + H+ + phosphate  (cytoplasm)
   Genes: GSH2 [YOL049W]

2. glutathione peridoxase
   2 glutathione + hydrogen peroxide → glutathione disulfide + 2 H2O  (cytoplasm)
   Genes: URE2 [YNL229C] or GPX2 [YBR244W] or GRX1 [YCL035C] or GRX2 [YDR513W] or HYR1 [YIR037W] or GPX1 [YKL026C]
   Note: rxnDirection curated (PR #227)

3. glutathione oxidoreductase
   glutathione disulfide + H+ + NADPH → 2 glutathione + NADP(+)  (cytoplasm)
   Genes: (GRX1 [YCL035C] and GLR1 [YPL091W]) or (GRX3 [YDR098C] and GLR1 [YPL091W]) or (GRX2 [YDR513W] and GLR1 [YPL091W]) or (GRX4 [YER174C] and GLR1 [YPL091W])

4. Glutathione-specific gamma-glutamylcyclotransferase (Gamma-GCG) (EC 4.3.2.-)
   glutathione → L-cysteinylglycine + 5-oxo-L-proline  (cytoplasm)
   Genes: GCG1 [YER163C]
   Note: added after new annotation (PR #142)

5. hydrogen peroxide reductase (thioredoxin)
   H+ + hydrogen peroxide + TRX1 → 2 H2O + TRX1 disulphide  (cytoplasm)
   Genes: (TRX2 [YGR209C] and AHP1 [YLR109W]) or (TRX1 [YLR043C] and AHP1 [YLR109W])
   Note: MetaNetX ID curated (PR #220) | model.S(608,437) curated (PR #222)

6. thioredoxin
   H+ + hydrogen peroxide + TRX1 → 2 H2O + TRX1 disulphide  (cytoplasm)
   Genes: (TRX2 [YGR209C] and DOT5 [YIL010W]) or (DOT5 [YIL010W] and TRX1 [YLR043C])
   Note: MetaNetX ID curated (PR #220) | model.S(607,795) curated (PR #222)

7. thioredoxin reductase (NADPH)
   NADPH + TRX1 disulphide → NADP(+) + TRX1  (cytoplasm)
   Genes: (TRR1 [YDR353W] and TRX2 [YGR209C]) or (TRR1 [YDR353W] and TRX1 [YLR043C]) or TRR1 [YDR353W]
   Note: alternative MetaNetX ID MNXR137353 (PR #220) | model.S(601,796) curated (PR #222)

8. Glutathione S-transferase 1 (EC 2.5.1.18) (GST-I)
   RX + glutathione ⇌ HX + R-S-glutathione  (cytoplasm)
   Genes: GTT1 [YIR038C]
   Note: added after new annotation (PR #142) | MetaNetX ID curated (PR #220)

9. S-adenosylmethioninamine:cadaverine 3-aminopropyltransferase
   S-adenosylmethioninamine + cadaverine → 5'-S-methyl-5'-thioadenosine + H+ + aminopropylcadaverine  (cytoplasm)
   Genes: SPE3 [YPR069C] or SPE4 [YLR146C]
   Note: New rxns from databases curation (PR #304)

10. glutathione oxidoreductase
   glutathione disulfide + H+ + NADPH → 2 glutathione + NADP(+)  (cytoplasm)
   Genes: GRX5 [YPL059W] and GLR1 [YPL091W]

11. glutathione peroxidase, mitochondria
   2 glutathione + hydrogen peroxide → glutathione disulfide + 2 H2O  (cytoplasm)
   Genes: GRX5 [YPL059W]
   Note: rxnDirection curated (PR #227)

Genes: GRX1, GLR1, GRX3, GRX2, GRX4, GRX5, URE2, GPX2, HYR1, GPX1, GSH2, TRX2, AHP1, TRX1, DOT5, TRR1, GCG1, GTT1, SPE3, SPE4

Subsystem: Glutathione metabolism